GCF_018458805.1 (pascalaldo/bigg_models_data): Oxidative Phosphorylation
Organism: an organism or community that the file does not name
9 reactions and 18 genes.
The model file names no subsystems; reactions are grouped by the subsystem or pathway that their identifiers have in BiGG, VMH, KEGG or MetaCyc, so a group may be only a fragment of its pathway.

- ADP [cytosol] + 4 H+ [periplasm] + Phosphate [cytosol] <-> ATP [cytosol] + H2O [cytosol] + 3 H+ [cytosol]. ATP synthase (four protons for one ATP) (periplasm) (EC 3.6.3.14), encoded by CLOINNGCF_018458805_16095 or (CLOINNGCF_018458805_16090 and CLOINNGCF_018458805_16095).
- ATP [cytosol] + Calcium [extracellular space] + H2O [cytosol] -> ADP [cytosol] + Calcium [cytosol] + H+ [cytosol] + Phosphate [cytosol]. Calcium transport via ABC system (EC 3.6.3.8), encoded by CLOINNGCF_018458805_01130 or CLOINNGCF_018458805_18025.
- 2 H+ [cytosol] + Nitrate [cytosol] + Ubiquinol-8 [cytosol] -> H2O [cytosol] + 2 H+ [extracellular space] + Nitrite [cytosol] + Ubiquinone-8 [cytosol]. Nitrate reductase (Ubiquinol-8), no gene assigned.
- 5 H+ + 3 NADH + Nitrite -> 2 H2O + 3 NAD+ + Ammonium in the cytosol. Nitrite Reductase (NADH) (EC 1.7.1.15, 1.7.1.4), encoded by CLOINNGCF_018458805_06165 or CLOINNGCF_018458805_07265.
- 2 O2 + Ubiquinol-8 -> 2 H+ + 2 Superoxide anion + Ubiquinone-8 in the cytosol. Quinol monooxygenase (Ubiquinol-8), no gene assigned.
- H+ + NADPH + Oxidized thioredoxin -> NADP+ + Reduced thioredoxin in the cytosol. Thioredoxin reductase (NADPH) (EC 1.6.4.5, 1.8.1.9), encoded by CLOINNGCF_018458805_00105 or CLOINNGCF_018458805_00950 or CLOINNGCF_018458805_06685 or CLOINNGCF_018458805_09475 or CLOINNGCF_018458805_09480 or CLOINNGCF_018458805_10395 or CLOINNGCF_018458805_10405 or CLOINNGCF_018458805_11570 or CLOINNGCF_018458805_11575 or CLOINNGCF_018458805_18435.
- 2 H+ [cytosol] + Menaquinol 8 [cytosol] + 0.5 O2 [cytosol] -> H2O [cytosol] + 2 H+ [periplasm] + Menaquinone 8 [cytosol]. Cytochrome oxidase bd (menaquinol-8: 2 protons) (periplasm), encoded by CLOINNGCF_018458805_15400.
- H+ + Menaquinone 8 + NADPH -> Menaquinol 8 + NADP+ in the cytosol. NADPH Quinone Reductase (Menaquinone-8), encoded by CLOINNGCF_018458805_14010.
- Menaquinol 8 + 2 O2 -> 2 H+ + Menaquinone 8 + 2 Superoxide anion in the cytosol. Quinol monooxygenase (menaquinol 8), no gene assigned.